One subsystem of AGORA2 Streptococcus mutans TCI 177, a genome-scale metabolic model of Streptococcus mutans TCI 177, version 2.01: 60 reactions and 32 genes.

1. R07384
   CMP + 2 proton + Plasmenylethanolamine <-> 1-Alkenyl-2-acylglycerol + CDP-ethanolamine(1-)  (cytosol)
   Genes: WP_019321187.1 or K9C_RS0102005

2. CDP-glycerol polyglycerophosphate glycerophosphotransferase
   N-Acetyl-beta-D-mannosaminyl-1,4-N-acetyl-D- glucosaminyldiphosphoundecaprenol + 45 CDPglycerol <-> 45 CMP + 45 proton + Prenol-45n teichoic acid  (cytosol)

3. D-alanine-polyphosphoribitol ligase
   45 D-alanine + 45 ATP + Prenol-45n teichoic acid -> 45 AMP + 45 Water + 45 Diphosphate + Prenol-45n teichoic acid-alanine substituted  (cytosol)
   Genes: K9C_RS0107555 and K9C_RS0107560 and (K9C_RS0107550 or dltC) and K9C_RS0107545

4. Teichoic acid D-alanine substituted export
   Peptidoglycan polymer (n-1 subunits) + Prenol-45n teichoic acid-alanine substituted <-> glycerol teichoic acid (n=45), linked, D-ala substituted + Undecaprenyl phosphate  (cytosol)

5. UDP-N-acetylglucosamine:undecaprenylphosphate N-acetylglucosamine -1-phosphate transferase, EC 2.7.8.33
   UDP-N-acetyl-alpha-D-glucosamine(2-) + Undecaprenyl phosphate -> UMP + Undecaprenyl diphospho N-acetyl-glucosamine  (cytosol)
   Genes: K9C_RS0101040

6. Minor teichoic acid synthesis (n=30)
   Water + 30 UDP-N-acetyl-D-galactosamine(2-) + 30 UDPglucose <-> minor teichoic acid (acetylgalactosamine glucose phosphate, n=30) + 30 UDP + 30 UMP  (cytosol)

7. phospho-N-acetylmuramoyl-pentapeptide-transferase (gamma-glutamate), EC 2.7.8.13
   UDP-N-acetylmuramoyl-L-alanyl-gamma-D-glutamyl-L-lysyl-D-alanyl-D-alanine + Undecaprenyl phosphate -> Undecaprenyl-diphospho-N-acetylmuramoyl-L-alanyl-gamma-D-glutamyl-L-lysyl-D-alanyl-D-alanine + UMP  (cytosol)
   Genes: WP_019321187.1 or K9C_RS0102005

8. UDP-N-acetylglucosamine-N-acetylmuramyl-(pentapeptide)pyrophosphoryl-undecaprenol N-acetylglucosamine transferase, EC 2.4.1.227
   Undecaprenyl-diphospho-N-acetylmuramoyl-L-alanyl-gamma-D-glutamyl-L-lysyl-D-alanyl-D-alanine + UDP-N-acetyl-alpha-D-glucosamine(2-) -> proton + Undecaprenyl-diphospho-N-acetylmuramoyl-(N-acetylglucosamine)-L-alanyl-gamma-D-glutamyl-L-lysyl-D-alanyl-D-alanine + UDP  (cytosol)
   Genes: WP_002266313.1 or K9C_RS0102440

9. glutamine synthetase (uaaGgla), EC 6.3.1.2
   ATP + Ammonium + Undecaprenyl-diphospho-N-acetylmuramoyl-(N-acetylglucosamine)-L-alanyl-gamma-D-glutamyl-L-lysyl-D-alanyl-D-alanine -> ADP + proton + hydrogenphosphate + Undecaprenyl-diphospho-N-acetylmuramoyl-(N-acetylglucosamine)-L-alanyl-D-isoglutaminyl-L-lysyl-D-alanyl-D-alanine  (cytosol)
   Genes: K9C_RS0101605

10. phospho-N-acetylmuramoyl-pentapeptide-transferase (meso-2,6-diaminopimelate), EC 2.7.8.13
   Undecaprenyl phosphate + UDP-N-acetylmuramoyl-L-alanyl-D-glutamyl-meso-2,6-diaminopimeloyl-D-alanyl-D-alanine -> Undecaprenyl-diphospho-N-acetylmuramoyl-L-alanyl-D-glutamyl-meso-2,6-diaminopimeloyl-D-alanyl-D-alanine + UMP  (cytosol)
   Genes: WP_019321187.1 or K9C_RS0102005

11. UDP-N-acetylglucosamine-N-acetylmuramyl-(pentapeptide)pyrophosphoryl-undecaprenol N-acetylglucosamine transferase, EC 2.4.1.227
   UDP-N-acetyl-alpha-D-glucosamine(2-) + Undecaprenyl-diphospho-N-acetylmuramoyl-L-alanyl-D-glutamyl-meso-2,6-diaminopimeloyl-D-alanyl-D-alanine -> proton + Undecaprenyl-diphospho-N-acetylmuramoyl-(N-acetylglucosamine)-L-ala-D-glu-meso-2,6-diaminopimeloyl-D-ala-D-ala + UDP  (cytosol)
   Genes: K9C_RS0102440 or WP_002266313.1

12. glutamine synthetase (uaagmda), EC 6.3.1.2
   ATP + Ammonium + Undecaprenyl-diphospho-N-acetylmuramoyl-(N-acetylglucosamine)-L-ala-D-glu-meso-2,6-diaminopimeloyl-D-ala-D-ala -> ADP + proton + hydrogenphosphate + Undecaprenyl-diphospho-N-acetylmuramoyl-(N-acetylglucosamine)-L-alanyl-D-glutaminyl-meso-2,6-diaminopimeloyl-D-alanyl-D-alanine  (cytosol)
   Genes: K9C_RS0101605

13. Peptidoglycan subunit synthesis
   Peptidoglycan polymer (n-1 subunits) + proton + Undecaprenyl-diphospho-N-acetylmuramoyl-(N-acetylglucosamine)-L-ala-D-glu-meso-2,6-diaminopimeloyl-D-ala-D-ala -> Peptidoglycan polymer (n subunits) + Carbon dioxide + Undecaprenyl diphosphate  (cytosol)
   Genes: K9C_RS0108820 or K9C_RS0102055 or K9C_RS0108630

14. undecaprenyl-diphosphatase, EC 3.6.1.27
   Water + Undecaprenyl diphosphate -> proton + hydrogenphosphate + Undecaprenyl phosphate  (cytosol)
   Genes: WP_002270787.1 or K9C_RS0101030

15. Teichoic acid glucose substituted export
   Peptidoglycan polymer (n-1 subunits) + Prenol-45n teichoic acid-glucose substituted <-> glycerol teichoic acid (n=45), linked, glucose substituted + Undecaprenyl phosphate  (cytosol)

16. Teichoic acid unsubstituted export
   Peptidoglycan polymer (n-1 subunits) + Prenol-45n teichoic acid <-> glycerol teichoic acid (n=45), linked, unsubstituted + Undecaprenyl phosphate  (cytosol)

17. Polyglycerol-phosphate alpha-glucosyltransferase
   Prenol-45n teichoic acid + 45 UDPglucose <-> 45 proton + Prenol-45n teichoic acid-glucose substituted + 45 UDP  (cytosol)

18. Ethanolamine ammonia-lyase, EC 4.3.1.7
   Ethanolamine -> Acetaldehyde + Ammonium  (cytosol)
   Genes: WP_002282298.1 or K9C_RS0100260

19. glucosamine-1-phosphate N-acetyltransferase, EC 2.3.1.157
   Acetyl-CoA + D-Glucosamine 1-phosphate -> N-Acetyl-D-glucosamine 1-phosphate + Coenzyme A + proton  (cytosol)
   Genes: K9C_RS0107295 and K9C_RS0107295

20. glutamine synthetase (uaaAgld), EC 6.3.1.2
   ATP + Ammonium + Undecaprenyl-diphospho-N-acetylmuramoyl-(N-acetylglucosamine)-L-alanyl-D-glutamyl-L-lysyl-D-alanyl-D-alanine -> ADP + proton + hydrogenphosphate + Undecaprenyl-diphospho-N-acetylmuramoyl-(N-acetylglucosamine)-L-alanyl-D-glutaminyl-L-lysyl-D-alanyl-D-alanine  (cytosol)
   Genes: K9C_RS0101605

21. Hexadecanoyl(palmitoyl)-glycerol-3-phosphate O-acyltransferase
   Glycerol 3-phosphate + fa6coa,Iso-C16:0 CoA Isohexadecanoyl-CoA <-> 1-hexadecanoyl-sn-glycerol 3-phosphate + Coenzyme A  (cytosol)
   Genes: WP_019319713.1 or (K9C_RS0100150 and K9C_RS0105445)

22. isoheptadecanoyl-UDP-glucosyltransferase (monoglucosyl)
   1,2-Diisoheptadecanoyl-sn-glycerol + UDPglucose <-> proton + Monoglucosyl-1,2 diisoheptadecanoylglycerol + UDP  (cytosol)

23. isoheptadecanoyl-UDP-glucosyltransferase (diglucosyl)
   Monoglucosyl-1,2 diisoheptadecanoylglycerol + UDPglucose <-> Diglucosyl-1,2 diisoheptadecanoylglycerol + proton + UDP  (cytosol)

24. isoheptadecanoyl-lipoteichoic acid synthesis (n=24), linked, unsubstituted, EC 2.7.8.12
   24 CDPglycerol + Diglucosyl-1,2 diisoheptadecanoylglycerol <-> 24 CMP + 24 proton + Isoheptadecanoyllipoteichoic acid (n=24), linked, unsubstituted  (cytosol)

25. Isoheptadecanoyl-lipoteichoic acid synthesis n=24 linked glucose substituted
   Isoheptadecanoyllipoteichoic acid (n=24), linked, unsubstituted + 24 UDPglucose <-> 24 proton + Isoheptadecanoyllipoteichoic acid (n=24), linked, glucose substituted + 24 UDP  (cytosol)

26. Isoheptadecanoyl-lipoteichoic acid synthesis n=24 unlinked D-alanine substituted
   24 D-alanine + 24 ATP + Isoheptadecanoyllipoteichoic acid (n=24), linked, unsubstituted -> 24 AMP + 24 Water + Isoheptadecanoyllipoteichoic acid (n=24), linked, D-alanine substituted + 24 Diphosphate  (cytosol)
   Genes: K9C_RS0107545

27. isoheptadecanoyl-lipoteichoic acid synthesis (n=24), linked, N-acetylglucosamine substituted, EC 2.7.8.-
   Isoheptadecanoyllipoteichoic acid (n=24), linked, unsubstituted + 24 UDP-N-acetyl-alpha-D-glucosamine(2-) <-> 24 proton + Isoheptadecanoyllipoteichoic acid (n=24), linked, N-acetyl-D-glucosamine + 24 UDP  (cytosol)
   Genes: K9C_RS0101040

28. phosphoglucosamine mutase, EC 5.4.2.10
   D-Glucosamine 1-phosphate <-> D-Glucosamine 6-phosphate  (cytosol)

29. Stearoyl-glycerol-3-phosphate O-acyltransferase
   Glycerol 3-phosphate + Stearoyl-CoA (n-C18:0CoA) -> 1-octadecanoyl-sn-glycerol 3-phosphate + Coenzyme A  (cytosol)
   Genes: WP_019319713.1 or (K9C_RS0100150 and K9C_RS0105445)

30. Stearoyl-UDP-glucosyltransferase monoglucosyl
   1,2-Diacyl-sn-glycerol (dioctadecanoyl, n-C18:0) + UDPglucose -> proton + Monoglucosyl-1,2 distearoylglycerol + UDP  (cytosol)

31. Stearoyl-UDP-glucosyltransferase diglucosyl
   Monoglucosyl-1,2 distearoylglycerol + UDPglucose -> Diglucosyl-1,2 distearoylglycerol + proton + UDP  (cytosol)

32. stearoyl-lipoteichoic acid synthesis (n=24), linked, unsubstituted, EC 2.7.8.12
   24 CDPglycerol + Diglucosyl-1,2 distearoylglycerol <-> 24 CMP + 24 proton + Stearoyllipoteichoic acid (n=24), linked, unsubstituted  (cytosol)

33. Stearoyl-lipoteichoic acsd synthesis n=24 linked glucose substituted
   Stearoyllipoteichoic acid (n=24), linked, unsubstituted + 24 UDPglucose <-> 24 proton + Stearoyllipoteichoic acid (n=24), linked, glucose substituted + 24 UDP  (cytosol)

34. Stearoyl-lipoteichoic acid synthesis n=24 unlinked D-alanine substituted
   24 D-alanine + 24 ATP + Stearoyllipoteichoic acid (n=24), linked, unsubstituted -> 24 AMP + 24 Water + 24 Diphosphate + Stearoyllipoteichoic acid (n=24), linked, D-alanine substituted  (cytosol)
   Genes: K9C_RS0107545

35. stearoyl-lipoteichoic acid synthesis (n=24), linked, N-acetylglucosamine substituted, EC 2.7.8.-
   Stearoyllipoteichoic acid (n=24), linked, unsubstituted + 24 UDP-N-acetyl-alpha-D-glucosamine(2-) <-> 24 proton + Stearoyllipoteichoic acid (n=24), linked, N-acetyl-D-glucosamine + 24 UDP  (cytosol)
   Genes: K9C_RS0101040

36. Tetradecanoyl-CoA(myristoyl)-glycerol-3-phosphate O-acyltransferase
   Glycerol 3-phosphate + Tetradecanoyl-CoA (n-C14:0CoA) <-> 1-tetradecanoyl-sn-glycerol 3-phosphate + Coenzyme A  (cytosol)
   Genes: WP_019319713.1 or (K9C_RS0100150 and K9C_RS0105445)

37. DTDP-4-Dehydrorhamnose 3, 5-Epimerase, EC 5.1.3.13
   dTDP-4-dehydro-6-deoxy-alpha-D-glucose(2-) -> dTDP-4-dehydro-6-deoxy-L-mannose(2-)  (cytosol)
   Genes: WP_019321296.1 or K9C_RS0106485

38. anteisoheptadecanoyl-lipoteichoic acid synthesis (n=24), linked, unsubstituted, EC 2.7.8.12
   24 CDPglycerol + Diglucosyl-1,2 dianteisoheptadecanoylglycerol <-> Anteisoheptadecanoyllipoteichoic acid (n=24), linked, unsubstituted + 24 CMP + 24 proton  (cytosol)

39. Anteisoheptadecanoyl-lipoteichoic acid synthesis n=24 linked glucose substituted
   Anteisoheptadecanoyllipoteichoic acid (n=24), linked, unsubstituted + 24 UDPglucose <-> Anteisoheptadecanoyllipoteichoic acid (n=24), linked, glucose substituted + 24 proton + 24 UDP  (cytosol)

40. Anteisoheptadecanoyl-lipoteichoic acid synthesis n=24 unlinked D-alanine substituted
   Anteisoheptadecanoyllipoteichoic acid (n=24), linked, unsubstituted + 24 D-alanine + 24 ATP -> Anteisoheptadecanoyllipoteichoic acid (n=24), linked, D-alanine substituted + 24 AMP + 24 Water + 24 Diphosphate  (cytosol)
   Genes: K9C_RS0107545

41. anteisoheptadecanoyl-lipoteichoic acid synthesis (n=24), linked, N-acetylglucosamine substituted, EC 2.7.8.-
   Anteisoheptadecanoyllipoteichoic acid (n=24), linked, unsubstituted + 24 UDP-N-acetyl-alpha-D-glucosamine(2-) <-> Anteisoheptadecanoyllipoteichoic acid (n=24), linked, N-acetyl-D-glucosamine + 24 proton + 24 UDP  (cytosol)
   Genes: K9C_RS0101040

42. Myristoyl-lipoteichoic acid synthesis n=24 unlinked D-alanine substituted
   24 D-alanine + 24 ATP + Myristoyllipoteichoic acid (n=24), linked, unsubstituted -> 24 AMP + 24 Water + Myristoyllipoteichoic acid (n=24), linked, D-alanine substituted + 24 Diphosphate  (cytosol)
   Genes: K9C_RS0107545

43. Palmitoyl-lipoteichoic acid synthesis n=24 unlinked D-alanine substituted
   24 D-alanine + 24 ATP + Palmitoyllipoteichoic acid (n=24), linked, unsubstituted -> 24 AMP + 24 Water + Palmitoyllipoteichoic acid (n=24), linked, D-alanine substituted + 24 Diphosphate  (cytosol)
   Genes: K9C_RS0107545

44. Anteisopentadecanoyl-lipoteichoic acid synthesis n=24 unlinked D-alanine substituted
   Anteisopentadecanoyllipoteichoic acid (n=24), linked, unsubstituted + 24 D-alanine + 24 ATP -> Anteisopentadecanoyllipoteichoic acid (n=24), linked, D-alanine substituted + 24 AMP + 24 Water + 24 Diphosphate  (cytosol)
   Genes: K9C_RS0107545

45. Isotetradecanoyl-lipoteichoic acid synthesis n=24 unlinked D-alanine substituted
   24 D-alanine + 24 ATP + Isotetradecanoyllipoteichoic acid (n=24), linked, unsubstituted -> 24 AMP + 24 Water + Isotetradecanoyllipoteichoic acid (n=24), linked, D-alanine substituted + 24 Diphosphate  (cytosol)
   Genes: K9C_RS0107545

46. Isopentadecanoyl-lipoteichoic acid synthesis n=24 unlinked D-alanine substituted
   24 D-alanine + 24 ATP + Isopentadecanoyllipoteichoic acid (n=24), linked, unsubstituted -> 24 AMP + 24 Water + Isopentadecanoyllipoteichoic acid (n=24), linked, D-alanine substituted + 24 Diphosphate  (cytosol)
   Genes: K9C_RS0107545

47. Isohexadecanoyl-lipoteichoic acid synthesis n=24 unlinked D-alanine substituted
   24 D-alanine + 24 ATP + Isohexadecanoyllipoteichoic acid (n=24), linked, unsubstituted -> 24 AMP + 24 Water + Isohexadecanoyllipoteichoic acid (n=24), linked, D-alanine substituted + 24 Diphosphate  (cytosol)
   Genes: K9C_RS0107545

48. myristoyl-lipoteichoic acid synthesis (n=24), linked, N-acetylglucosamine substituted, EC 2.7.8.-
   Myristoyllipoteichoic acid (n=24), linked, unsubstituted + 24 UDP-N-acetyl-alpha-D-glucosamine(2-) <-> 24 proton + Myristoyllipoteichoic acid (n=24), linked, N-acetyl-D-glucosamine + 24 UDP  (cytosol)
   Genes: K9C_RS0101040

49. palmitoyl-lipoteichoic acid synthesis (n=24), linked, N-acetylglucosamine substituted, EC 2.7.8.-
   Palmitoyllipoteichoic acid (n=24), linked, unsubstituted + 24 UDP-N-acetyl-alpha-D-glucosamine(2-) <-> 24 proton + Palmitoyllipoteichoic acid (n=24), linked, N-acetyl-D-glucosamine + 24 UDP  (cytosol)
   Genes: K9C_RS0101040

50. anteisopentadecanoyl-lipoteichoic acid synthesis (n=24), linked, N-acetylglucosamine substituted, EC 2.7.8.-
   Anteisopentadecanoyllipoteichoic acid (n=24), linked, unsubstituted + 24 UDP-N-acetyl-alpha-D-glucosamine(2-) <-> Anteisopentadecanoyllipoteichoic acid (n=24), linked, N-acetyl-D-glucosamine + 24 proton + 24 UDP  (cytosol)
   Genes: K9C_RS0101040

51. isotetradecanoyl-lipoteichoic acid synthesis (n=24), linked, N-acetylglucosamine substituted, EC 2.7.8.-
   Isotetradecanoyllipoteichoic acid (n=24), linked, unsubstituted + 24 UDP-N-acetyl-alpha-D-glucosamine(2-) <-> 24 proton + Isotetradecanoyllipoteichoic acid (n=24), linked, N-acetyl-D-glucosamine + 24 UDP  (cytosol)
   Genes: K9C_RS0101040

52. isopentadecanoyl-lipoteichoic acid synthesis (n=24), linked, N-acetylglucosamine substituted, EC 2.7.8.-
   Isopentadecanoyllipoteichoic acid (n=24), linked, unsubstituted + 24 UDP-N-acetyl-alpha-D-glucosamine(2-) <-> 24 proton + Isopentadecanoyllipoteichoic acid (n=24), linked, N-acetyl-D-glucosamine + 24 UDP  (cytosol)
   Genes: K9C_RS0101040

53. isohexadecanoyl-lipoteichoic acid synthesis (n=24), linked, N-acetylglucosamine substituted, EC 2.7.8.-
   Isohexadecanoyllipoteichoic acid (n=24), linked, unsubstituted + 24 UDP-N-acetyl-alpha-D-glucosamine(2-) <-> 24 proton + Isohexadecanoyllipoteichoic acid (n=24), linked, N-acetyl-D-glucosamine + 24 UDP  (cytosol)
   Genes: K9C_RS0101040

54. UDP-N-acetylenolpyruvoylglucosamine reductase, EC 1.1.1.158
   proton + Nicotinamide adenine dinucleotide phosphate - reduced + UDP-N-acetyl-3-O-(1-carboxyvinyl)-D-glucosamine -> Nicotinamide adenine dinucleotide phosphate + UDP-N-acetylmuramate  (cytosol)
   Genes: WP_002266938.1 or K9C_RS0104315

55. UDP-N-acetylmuramoyl-L-alanine synthetase, EC 6.3.2.8
   L-alanine + ATP + UDP-N-acetylmuramate -> ADP + proton + hydrogenphosphate + UDP-N-acetylmuramoyl-L-alanine  (cytosol)
   Genes: K9C_RS0107740

56. UDP-N-acetylmuramoyl-L-alanyl-D-glutamate synthetase, EC 6.3.2.9
   ATP + D-Glutamate + UDP-N-acetylmuramoyl-L-alanine -> ADP + proton + hydrogenphosphate + UDP-N-acetylmuramoyl-L-alanyl-D-glutamate  (cytosol)
   Genes: K9C_RS0102435 or WP_002267350.1

57. UDP-N-acetylmuramoyl-L-alanyl-D-glutamate:L-lysine ligase
   ATP + L-lysine + UDP-N-acetylmuramoyl-L-alanyl-D-glutamate <-> ADP + proton + hydrogenphosphate + UDP-N-acetylmuramoyl-L-alanyl-alpha-D-glutamyl-L-lysine  (cytosol)
   Genes: K9C_RS0101380 or WP_019319603.1

58. UDP-N-acetylmuramoyl-L-alanyl-D-glutamyl-meso-2,6-diaminopimelate synthetase, EC 6.3.2.13
   meso-2,6-Diaminoheptanedioate + ATP + UDP-N-acetylmuramoyl-L-alanyl-D-glutamate -> ADP + proton + hydrogenphosphate + UDP-N-acetylmuramoyl-L-alanyl-D-gamma-glutamyl-meso-2,6-diaminopimelate  (cytosol)

59. UDP-N-acetylmuramoyl-L-alanyl-D-glutamyl-meso-2,6-diaminopimeloyl-D-alanyl-D-alanine synthetase, EC 6.3.2.15
   D-Alanyl-D-alanine + ATP + UDP-N-acetylmuramoyl-L-alanyl-D-gamma-glutamyl-meso-2,6-diaminopimelate -> ADP + proton + hydrogenphosphate + UDP-N-acetylmuramoyl-L-alanyl-D-glutamyl-meso-2,6-diaminopimeloyl-D-alanyl-D-alanine  (cytosol)

60. Undecaprenyl diphosphate synthase, EC 2.5.1.31
   Farnesyl diphosphate + 8 Isopentenyl diphosphate -> 8 Diphosphate + Undecaprenyl diphosphate  (cytosol)
   Genes: K9C_RS0107995

Subsystem: Cell wall biosynthesis